Cardiolipin Biosynthesis CL(22:5(4Z,7Z,10Z,13Z,16Z)/18:1(11Z)/22:6(4Z,7Z,10Z,13Z,16Z,19Z)/18:1(11Z)) (SMP0072327, PW073343)

Organism: Mus musculus
Category: Metabolic

Summary:
Cardiolipin (CL) is an important component of the inner mitochondrial membrane where it constitutes about 20% of the total lipid composition. It is essential for the optimal function of numerous enzymes that are involved in mitochondrial energy metabolism (Wikipedia). Cardiolipin biosynthesis occurs mainly in the mitochondria, but there also exists an alternative synthesis route for CDP-diacylglycerol that takes place in the endoplasmic reticulum. This second route may supplement this pathway. All membrane-localized enzymes are coloured dark green in the image. First, dihydroxyacetone phosphate (or glycerone phosphate) from glycolysis is used by the cytosolic enzyme glycerol-3-phosphate dehydrogenase [NAD(+)] to synthesize sn-glycerol 3-phosphate. Second, the mitochondrial outer membrane enzyme glycerol-3-phosphate acyltransferase esterifies an acyl-group to the sn-1 position of sn-glycerol 3-phosphate to form 1-acyl-sn-glycerol 3-phosphate (lysophosphatidic acid or LPA). Third, the enzyme 1-acyl-sn-glycerol-3-phosphate acyltransferase converts LPA into phosphatidic acid (PA or 1,2-diacyl-sn-glycerol 3-phosphate) by esterifying an acyl-group to the sn-2 position of the glycerol backbone. PA is then transferred to the inner mitochondrial membrane to continue cardiolipin synthesis. Fourth, magnesium-dependent phosphatidate cytidylyltransferase catalyzes the conversion of PA into CDP-diacylglycerol. Fifth, CDP-diacylglycerol--glycerol-3-phosphate 3-phosphatidyltransferase synthesizes phosphatidylglycerophosphate (PGP). Sixth, phosphatidylglycerophosphatase and protein-tyrosine phosphatase dephosphorylates PGP to form phosphatidylglycerol (PG). Last, cardiolipin synthase catalyzes the synthesis of cardiolipin by transferring a phosphatidyl group from a second CDP-diacylglycerol to PG. It requires a divalent metal cation cofactor.

Proteins:
Glycerol-3-phosphate acyltransferase 1, mitochondrial (Gpam, Q61586); Phosphatidylglycerophosphatase and protein-tyrosine phosphatase 1 (Ptpmt1, Q66GT5); CDP-diacylglycerol--glycerol-3-phosphate 3-phosphatidyltransferase, mitochondrial (Pgs1, Q8BHF7); Phosphatidate cytidylyltransferase 2 (Cds2, Q99L43); 1-acyl-sn-glycerol-3-phosphate acyltransferase epsilon (Agpat5, Q9D1E8); Cardiolipin synthase (CMP-forming) (Crls1, Q80ZM8); Glycerol-3-phosphate dehydrogenase [NAD(+)], cytoplasmic (Gpd1, P13707)

Metabolites:
CDP-DG(22:5(4Z,7Z,10Z,13Z,16Z)/18:1(11Z)); CDP-DG(22:6(4Z,7Z,10Z,13Z,16Z,19Z)/18:1(11Z)); CL(22:5(4Z,7Z,10Z,13Z,16Z)/18:1(11Z)/22:6(4Z,7Z,10Z,13Z,16Z,19Z)/18:1(11Z)); Coenzyme A; Cytidine monophosphate; Cytidine triphosphate; Dihydroxyacetone phosphate; Glycerol 3-phosphate; Hydrogen Ion; LPA(22:5(4Z,7Z,10Z,13Z,16Z)/0:0); NAD; NADH; Osbondoyl-CoA; PA(22:5(4Z,7Z,10Z,13Z,16Z)/18:1(11Z)); PG(22:5(4Z,7Z,10Z,13Z,16Z)/18:1(11Z)); PGP(22:5(4Z,7Z,10Z,13Z,16Z)/18:1(11Z)); Phosphate; Pyrophosphate; Water; cis-Vaccenoyl-CoA

Steps:
1. NADH + Dihydroxyacetone phosphate + Hydrogen Ion => NAD + Glycerol 3-phosphate; enzyme: Glycerol-3-phosphate dehydrogenase [NAD(+)], cytoplasmic (Gpd1)
2. Osbondoyl-CoA + Glycerol 3-phosphate => Coenzyme A + LPA(22:5(4Z,7Z,10Z,13Z,16Z)/0:0); enzyme: Glycerol-3-phosphate acyltransferase 1, mitochondrial (Gpam)
3. LPA(22:5(4Z,7Z,10Z,13Z,16Z)/0:0) + cis-Vaccenoyl-CoA => Coenzyme A + PA(22:5(4Z,7Z,10Z,13Z,16Z)/18:1(11Z)); enzyme: 1-acyl-sn-glycerol-3-phosphate acyltransferase epsilon (Agpat5)
4. Transport: PA(22:5(4Z,7Z,10Z,13Z,16Z)/18:1(11Z)) [Mitochondrial Outer Membrane] => PA(22:5(4Z,7Z,10Z,13Z,16Z)/18:1(11Z)) [Mitochondrial Inner Membrane]
5. Cytidine triphosphate + PA(22:5(4Z,7Z,10Z,13Z,16Z)/18:1(11Z)) => CDP-DG(22:5(4Z,7Z,10Z,13Z,16Z)/18:1(11Z)) + Pyrophosphate; enzyme: Phosphatidate cytidylyltransferase 2 (Cds2); EC 2.7.7.41
6. CDP-DG(22:5(4Z,7Z,10Z,13Z,16Z)/18:1(11Z)) + Glycerol 3-phosphate => Cytidine monophosphate + PGP(22:5(4Z,7Z,10Z,13Z,16Z)/18:1(11Z)); enzyme: CDP-diacylglycerol--glycerol-3-phosphate 3-phosphatidyltransferase, mitochondrial (Pgs1); EC 2.7.8.5
7. Water + PGP(22:5(4Z,7Z,10Z,13Z,16Z)/18:1(11Z)) => PG(22:5(4Z,7Z,10Z,13Z,16Z)/18:1(11Z)) + Phosphate; enzyme: Phosphatidylglycerophosphatase and protein-tyrosine phosphatase 1 (Ptpmt1)
8. CDP-DG(22:6(4Z,7Z,10Z,13Z,16Z,19Z)/18:1(11Z)) + PG(22:5(4Z,7Z,10Z,13Z,16Z)/18:1(11Z)) => Cytidine monophosphate + CL(22:5(4Z,7Z,10Z,13Z,16Z)/18:1(11Z)/22:6(4Z,7Z,10Z,13Z,16Z,19Z)/18:1(11Z)); enzyme: Cardiolipin synthase (CMP-forming) (Crls1)

Linked pathways:
Glycolysis via Dihydroxyacetone phosphate